Pathway: Nucleotide metabolism - Gambusia affinis (western mosquitofish)
KEGG pathway gaf01232
Organism: Gambusia affinis (western mosquitofish) (Eukaryotes > Animals > Fishes > other Teleostei)
Derived from the reference map by orthology, which does not show that the pathway is active here.
Class: Pathway map

[Deoxyribonucleotide biosynthesis, ADP/GDP/CDP/UDP => dATP/dGTP/dCTP/dUTP (module M00053, complete in this genome)]
(1) ADP => dADP. dADP + Thioredoxin disulfide + H2O <=> Thioredoxin + ADP (R02017, EC 1.17.4.1). Catalysed by ribonucleoside-diphosphate reductase subunit M1: 122833272, 122844845; ribonucleoside-diphosphate reductase subunit M2: 122825653, rrm2b (122844210).
(2) dADP <=> dATP. ATP + dADP <=> ADP + dATP (R01137, EC 2.7.4.6). Catalysed by nucleoside-diphosphate kinase: 122821854, nme3 (122822342), nme4 (122822363), 122823431, nme6 (122825041), nme7 (122838294); adenylate/nucleoside-diphosphate kinase: ak9 (122825275).
(3) New starting compound: GDP => dGDP. dGDP + Thioredoxin disulfide + H2O <=> GDP + Thioredoxin (R02019, EC 1.17.4.1). Catalysed by ribonucleoside-diphosphate reductase subunit M1: 122833272, 122844845; ribonucleoside-diphosphate reductase subunit M2: 122825653, rrm2b.
(4) dGDP <=> dGTP. ATP + dGDP <=> ADP + dGTP (R01857, EC 2.7.4.6). Catalysed by nucleoside-diphosphate kinase: 122821854, nme3, nme4, 122823431, nme6, nme7; adenylate/nucleoside-diphosphate kinase: ak9.
(5) New starting compound: CDP => dCDP. dCDP + Thioredoxin disulfide + H2O <=> Thioredoxin + CDP (R02024, EC 1.17.4.1). Catalysed by ribonucleoside-diphosphate reductase subunit M1: 122833272, 122844845; ribonucleoside-diphosphate reductase subunit M2: 122825653, rrm2b.
(6) dCDP <=> dCTP. ATP + dCDP <=> ADP + dCTP (R02326, EC 2.7.4.6). Catalysed by nucleoside-diphosphate kinase: 122821854, nme3, nme4, 122823431, nme6, nme7; adenylate/nucleoside-diphosphate kinase: ak9.
(7) New starting compound: UDP <=> dUDP. dUDP + Thioredoxin disulfide + H2O <=> Thioredoxin + UDP (R02018, EC 1.17.4.1). Catalysed by ribonucleoside-diphosphate reductase subunit M1: 122833272, 122844845; ribonucleoside-diphosphate reductase subunit M2: 122825653, rrm2b.
(8) dUDP <=> dUTP. ATP + dUDP <=> ADP + dUTP (R02331, EC 2.7.4.6). Catalysed by nucleoside-diphosphate kinase: 122821854, nme3, nme4, 122823431, nme6, nme7; adenylate/nucleoside-diphosphate kinase: ak9.

[Adenine ribonucleotide degradation, AMP => Urate (module M00958, complete in this genome)]
(1) AMP => IMP. AMP + H2O <=> IMP + Ammonia (R00181, EC 3.5.4.6). Catalysed by AMP deaminase: ampd1 (122831444), 122834629, ampd3b (122835690), ampd2b (122838364), ampd3a (122841854).
(2) IMP => Inosine. IMP + H2O <=> Inosine + Orthophosphate (R01126, EC 3.1.3.5). Catalysed by 5'-nucleotidase: 122823749, 122825441, nt5c2b (122829550), 122835190, nt5c2a (122842870), nt5c1aa (122843334), 122846552, nt5c2l1 (122846903); 5'-nucleotidase: nt5e (122825304).
(3) From the substrate of step 1: AMP => Adenosine. AMP + H2O <=> Adenosine + Orthophosphate (R00183, EC 3.1.3.5). Catalysed by 5'-nucleotidase: 122823749, 122825441, nt5c2b, 122835190, nt5c2a, nt5c1aa, 122846552, nt5c2l1; 5'-nucleotidase: nt5e.
(4) Adenosine => Inosine. Adenosine + H2O <=> Inosine + Ammonia (R01560, EC 3.5.4.4). Catalysed by adenosine deaminase: ada (122835144); purine-nucleoside/S-methyl-5'-thioadenosine phosphorylase / adenosine deaminase: lacc1 (122839804); adenosine deaminase CECR1: ada2b (122826205), ada2a (122835130).
(5) Inosine <=> Hypoxanthine. Inosine + Orthophosphate <=> Hypoxanthine + alpha-D-Ribose 1-phosphate (R01863, EC 2.4.2.1). Catalysed by purine-nucleoside phosphorylase: pnp5a (122820131), pnp4b (122830908), pnp4a (122834231), pnp6 (122835745), 122840934; purine-nucleoside/S-methyl-5'-thioadenosine phosphorylase / adenosine deaminase: lacc1.
(6) Hypoxanthine => Xanthine. Hypoxanthine + NAD+ + H2O <=> Xanthine + NADH + H+ (R01768, EC 1.17.1.4). Catalysed by xanthine dehydrogenase/oxidase: xdh (122826981). Alternatively: Hypoxanthine + Oxygen + H2O <=> Xanthine + Hydrogen peroxide (R01769, EC 1.17.3.2). Catalysed by xanthine dehydrogenase/oxidase: xdh.
(7) Xanthine => Urate. Xanthine + NAD+ + H2O <=> Urate + NADH + H+ (R02103, EC 1.17.1.4). Catalysed by xanthine dehydrogenase/oxidase: xdh. Alternatively: Xanthine + H2O + Oxygen <=> Urate + Hydrogen peroxide (R02107, EC 1.17.3.2). Catalysed by xanthine dehydrogenase/oxidase: xdh.

[Pyrimidine deoxyribonucleotide biosynthesis, UDP => dTTP (module M00938, complete in this genome)]
(1) UDP <=> dUDP. Reaction R02018 (122833272, 122844845, 122825653, rrm2b), as in step 7 of module M00053.
(2) dUDP <=> dUTP. Reaction R02331 (122821854, nme3, nme4, 122823431, nme6, nme7, ak9), as in step 8 of module M00053.
(3) dUTP => dUMP. dUTP + H2O <=> dUMP + Diphosphate (R02100, EC 3.6.1.23). Catalysed by dUTP diphosphatase: dut (122841461).
(4) dUMP => dTMP. dUMP + 5,10-Methylenetetrahydrofolate <=> Dihydrofolate + dTMP (R02101, EC 2.1.1.45). Catalysed by thymidylate synthase: tyms (122824533).
(5) dTMP => dTDP. ATP + dTMP <=> ADP + dTDP (R02094, EC 2.7.4.9). Catalysed by dTMP kinase: dtymk (122838183).
(6) dTDP <=> dTTP. ATP + dTDP <=> ADP + dTTP (R02093, EC 2.7.4.6). Catalysed by nucleoside-diphosphate kinase: 122821854, nme3, nme4, 122823431, nme6, nme7; adenylate/nucleoside-diphosphate kinase: ak9.

[Adenine ribonucleotide biosynthesis, IMP => ADP,ATP (module M00049, complete in this genome)]
(1) IMP => N6-(1,2-Dicarboxyethyl)-AMP. GTP + IMP + L-Aspartate <=> GDP + Orthophosphate + N6-(1,2-Dicarboxyethyl)-AMP (R01135, EC 6.3.4.4). Catalysed by adenylosuccinate synthase: adss2 (122842086), adss2l (122844341), adss1 (122845854).
(2) N6-(1,2-Dicarboxyethyl)-AMP => AMP. N6-(1,2-Dicarboxyethyl)-AMP <=> Fumarate + AMP (R01083, EC 4.3.2.2). Catalysed by adenylosuccinate lyase: adsl (122822236).
(3) AMP <=> ADP. ATP + AMP <=> 2 ADP (R00127, EC 2.7.4.3). Catalysed by adenylate kinase: ak1 (122819659), 122824878, ak8 (122828005), ak4 (122838346), ak5 (122840886), ak2 (122843158), ak7b (122845972); adenylate kinase: ak6 (122828387); adenylate/nucleoside-diphosphate kinase: ak9. Alternatively: Nucleoside triphosphate + AMP <=> NDP + ADP (R00333, EC 2.7.4.10). Catalysed by nucleoside-triphosphate--adenylate kinase: ak3 (122819236).
(4) ADP <=> ATP. ATP + NDP <=> ADP + Nucleoside triphosphate (R00331, EC 2.7.4.6). Catalysed by nucleoside-diphosphate kinase: 122821854, nme3, nme4, 122823431, nme6, nme7; adenylate/nucleoside-diphosphate kinase: ak9.

[Guanine ribonucleotide biosynthesis, IMP => GDP,GTP (module M00050, complete in this genome)]
(1) IMP => Xanthosine 5'-phosphate. IMP + NAD+ + H2O <=> Xanthosine 5'-phosphate + NADH + H+ (R01130, EC 1.1.1.205). Catalysed by IMP dehydrogenase: impdh1b (122826158), impdh2 (122831866), impdh1a (122835613).
(2) Xanthosine 5'-phosphate => GMP. ATP + Xanthosine 5'-phosphate + Ammonia <=> AMP + Diphosphate + GMP (R01230, EC 6.3.5.2). Catalysed by GMP synthase (glutamine-hydrolysing): gmps (122833321). Alternatively: ATP + Xanthosine 5'-phosphate + L-Glutamine + H2O <=> AMP + Diphosphate + GMP + L-Glutamate (R01231, EC 6.3.5.2). Catalysed by GMP synthase (glutamine-hydrolysing): gmps.
(3) GMP <=> GDP. ATP + GMP <=> ADP + GDP (R00332, EC 2.7.4.8). Catalysed by guanylate kinase: guk1b (122838646), guk1a (122841819).
(4) GDP <=> GTP. ATP + GDP <=> ADP + GTP (R00330, EC 2.7.4.6). Catalysed by nucleoside-diphosphate kinase: 122821854, nme3, nme4, 122823431, nme6, nme7; adenylate/nucleoside-diphosphate kinase: ak9.

[Pyrimidine ribonucleotide biosynthesis, UMP => UDP/UTP,CDP/CTP (module M00052, complete in this genome)]
(1) UMP <=> UDP. ATP + UMP <=> ADP + UDP (R00158, EC 2.7.4.14). Catalysed by UMP-CMP kinase: cmpk1 (122840589); UMP-CMP kinase 2, mitochondrial: cmpk2 (122845876).
(2) UDP <=> UTP. ATP + UDP <=> ADP + UTP (R00156, EC 2.7.4.6). Catalysed by nucleoside-diphosphate kinase: 122821854, nme3, nme4, 122823431, nme6, nme7; adenylate/nucleoside-diphosphate kinase: ak9.
(3) UTP => CTP. ATP + UTP + Ammonia <=> ADP + Orthophosphate + CTP (R00571, EC 6.3.4.2). Catalysed by CTP synthase: ctps1a (122843504). Alternatively: ATP + UTP + L-Glutamine + H2O <=> ADP + Orthophosphate + CTP + L-Glutamate (R00573, EC 6.3.4.2). Catalysed by CTP synthase: ctps1a.
(4) CTP <=> CDP. ATP + CDP <=> ADP + CTP (R00570, EC 2.7.4.6). Catalysed by nucleoside-diphosphate kinase: 122821854, nme3, nme4, 122823431, nme6, nme7; adenylate/nucleoside-diphosphate kinase: ak9.

[Guanine ribonucleotide degradation, GMP => Urate (module M00959, complete in this genome)]
(1) GMP => Guanosine. GMP + H2O <=> Guanosine + Orthophosphate (R01227, EC 3.1.3.5). Catalysed by 5'-nucleotidase: 122823749, 122825441, nt5c2b, 122835190, nt5c2a, nt5c1aa, 122846552, nt5c2l1; 5'-nucleotidase: nt5e.
(2) Guanosine <=> Guanine. Guanosine + Orthophosphate <=> Guanine + alpha-D-Ribose 1-phosphate (R02147, EC 2.4.2.1). Catalysed by purine-nucleoside phosphorylase: pnp5a, pnp4b, pnp4a, pnp6, 122840934; purine-nucleoside/S-methyl-5'-thioadenosine phosphorylase / adenosine deaminase: lacc1.
(3) Guanine => Xanthine. Guanine + H2O <=> Xanthine + Ammonia (R01676, EC 3.5.4.3). Catalysed by guanine deaminase: gda (122827978).
(4) Xanthine => Urate. Reaction R02103 (xdh), as in step 7 of module M00958. Alternatively: Reaction R02107 (xdh), as in step 7 of module M00958.

[Further reactions]
* ADP => AMP. ADP + H2O <=> AMP + Orthophosphate (R00122, EC 3.6.1.5). Catalysed by apyrase: entpd1 (122823799), entpd3 (122831626).
* Adenine <=> AMP. AMP + Diphosphate <=> Adenine + 5-Phospho-alpha-D-ribose 1-diphosphate (R00190, EC 2.4.2.7). Catalysed by adenine phosphoribosyltransferase: aprt (122842691).
* Hypoxanthine => IMP. IMP + Diphosphate <=> Hypoxanthine + 5-Phospho-alpha-D-ribose 1-diphosphate (R01132, EC 2.4.2.8). Catalysed by hypoxanthine phosphoribosyltransferase: hprt1l (122835907), hprt1 (122837249).
* GDP => GMP. GDP + H2O <=> GMP + Orthophosphate (R00328, EC 3.6.1.5, 3.6.1.6). Catalysed by apyrase: entpd1, entpd3; ectonucleoside triphosphate diphosphohydrolase 5/6: entpd5b (122824988), entpd6 (122842840), entpd5a (122846388); soluble calcium-activated nucleotidase 1: cant1a (122821810), cant1b (122829587); ectonucleoside triphosphate diphosphohydrolase 4: entpd4 (122827974).
* GMP => IMP. IMP + Ammonia + NADP+ <=> GMP + NADPH + H+ (R01134, EC 1.7.1.7). Catalysed by GMP reductase: gmpr2 (122820055), gmpr (122844218).
* Deoxyguanosine => dGMP. ATP + Deoxyguanosine <=> ADP + dGMP (R01967, EC 2.7.1.113). Catalysed by deoxycitidine/deoxyadenosine/deoxyguanosine kinase: dck (122819602), zgc:110540 (122844823); deoxyguanosine kinase: dguok (122828324).
* dGMP => Deoxyguanosine. dGMP + H2O <=> Deoxyguanosine + Orthophosphate (R01968, EC 3.1.3.5, 3.1.3.89). Catalysed by 5'-nucleotidase: 122823749, 122825441, nt5c2b, 122835190, nt5c2a, nt5c1aa, 122846552, nt5c2l1; 5'-deoxynucleotidase: hddc2 (122825171); 5'-nucleotidase: nt5e.
* Deoxyguanosine <=> Guanine. Deoxyguanosine + Orthophosphate <=> Guanine + 2-Deoxy-D-ribose 1-phosphate (R01969, EC 2.4.2.1). Catalysed by purine-nucleoside phosphorylase: pnp5a, pnp4b, pnp4a, pnp6, 122840934.
* Guanine => GMP. GMP + Diphosphate <=> Guanine + 5-Phospho-alpha-D-ribose 1-diphosphate (R01229, EC 2.4.2.8). Catalysed by hypoxanthine phosphoribosyltransferase: hprt1l, hprt1.
* dGMP <=> dGDP. ATP + dGMP <=> ADP + dGDP (R02090, EC 2.7.4.8). Catalysed by guanylate kinase: guk1b, guk1a.
* CDP => CMP. CDP + H2O <=> CMP + Orthophosphate (R00514, EC 3.6.1.5). Catalysed by apyrase: entpd1, entpd3.
* UMP => Uridine. UMP + H2O <=> Uridine + Orthophosphate (R00963, EC 3.1.3.5). Catalysed by 5'-nucleotidase: 122823749, 122825441, nt5c2b, 122835190, nt5c2a, nt5c1aa, 122846552, nt5c2l1; 5'-nucleotidase: nt5e.
* Uridine => UMP. ATP + Uridine <=> ADP + UMP (R00964, EC 2.7.1.48). Catalysed by uridine kinase: si:ch211-243j20.2 (122825203), uckl1b (122829860), uckl1a (122833389), uck2a (122839081), uck2b (122841589), uck1 (122846790).
* Uridine => UMP. GTP + Uridine <=> GDP + UMP (R00968, EC 2.7.1.48). Catalysed by uridine kinase: si:ch211-243j20.2, uckl1b, uckl1a, uck2a, uck2b, uck1.
* Uridine <=> Uracil. Uridine + Orthophosphate <=> Uracil + alpha-D-Ribose 1-phosphate (R01876, EC 2.4.2.3). Catalysed by uridine phosphorylase: upp1 (122831476), upp2 (122840026).
* CMP => Cytidine. CMP + H2O <=> Cytidine + Orthophosphate (R00511, EC 3.1.3.5, 3.1.3.91). Catalysed by 5'-nucleotidase: 122823749, 122825441, nt5c2b, 122835190, nt5c2a, nt5c1aa, 122846552, nt5c2l1; 5'-nucleotidase: nt5e; 7-methylguanosine nucleotidase: 122821436, nt5c3a (122830816).
* Cytidine => CMP. ATP + Cytidine <=> ADP + CMP (R00513, EC 2.7.1.48). Catalysed by uridine kinase: si:ch211-243j20.2, uckl1b, uckl1a, uck2a, uck2b, uck1.
* CMP <=> CDP. ATP + CMP <=> ADP + CDP (R00512, EC 2.7.4.14). Catalysed by UMP-CMP kinase: cmpk1; UMP-CMP kinase 2, mitochondrial: cmpk2.
* Cytidine => CMP. GTP + Cytidine <=> GDP + CMP (R00517, EC 2.7.1.48). Catalysed by uridine kinase: si:ch211-243j20.2, uckl1b, uckl1a, uck2a, uck2b, uck1.
* Cytidine => Uridine. Cytidine + H2O <=> Uridine + Ammonia (R01878, EC 3.5.4.5). Catalysed by cytidine deaminase: zgc:103586 (122820097), cdab (122833647).
* dCTP => dCMP. dCTP + H2O <=> dCMP + Diphosphate (R01668, EC 3.6.1.12). Catalysed by dCTP diphosphatase: dctpp1 (122830392).
* dCMP => dUMP. dCMP + H2O <=> dUMP + Ammonia (R01663, EC 3.5.4.12). Catalysed by dCMP deaminase: 122829152, 122829153.
* dUMP => dUDP. ATP + dUMP <=> ADP + dUDP (R02098, EC 2.7.4.9). Catalysed by dTMP kinase: dtymk.
* dUMP => Deoxyuridine. dUMP + H2O <=> Deoxyuridine + Orthophosphate (R02102, EC 3.1.3.5, 3.1.3.89). Catalysed by 5'-nucleotidase: 122823749, 122825441, nt5c2b, 122835190, nt5c2a, nt5c1aa, 122846552, nt5c2l1; 5'-deoxynucleotidase: hddc2; 5'-nucleotidase: nt5e.
* Deoxyuridine => dUMP. ATP + Deoxyuridine <=> ADP + dUMP (R02099, EC 2.7.1.21). Catalysed by thymidine kinase: tk1 (122829589), tk2 (122842695).
* dCMP => Deoxycytidine. dCMP + H2O <=> Deoxycytidine + Orthophosphate (R01664, EC 3.1.3.5, 3.1.3.89). Catalysed by 5'-nucleotidase: 122823749, 122825441, nt5c2b, 122835190, nt5c2a, nt5c1aa, 122846552, nt5c2l1; 5'-deoxynucleotidase: hddc2; 5'-nucleotidase: nt5e.
* Deoxycytidine => dCMP. ATP + Deoxycytidine <=> ADP + dCMP (R01666, EC 2.7.1.74). Catalysed by deoxycitidine/deoxyadenosine/deoxyguanosine kinase: dck, zgc:110540.
* dCMP <=> dCDP. ATP + dCMP <=> ADP + dCDP (R01665, EC 2.7.4.14). Catalysed by UMP-CMP kinase: cmpk1; UMP-CMP kinase 2, mitochondrial: cmpk2.
* Deoxycytidine => Deoxyuridine. Deoxycytidine + H2O <=> Deoxyuridine + Ammonia (R02485, EC 3.5.4.5). Catalysed by cytidine deaminase: zgc:103586, cdab.
* dTMP => Thymidine. dTMP + H2O <=> Thymidine + Orthophosphate (R01569, EC 3.1.3.5, 3.1.3.89). Catalysed by 5'-nucleotidase: 122823749, 122825441, nt5c2b, 122835190, nt5c2a, nt5c1aa, 122846552, nt5c2l1; 5'-deoxynucleotidase: hddc2; 5'-nucleotidase: nt5e.
* Thymidine => dTMP. ATP + Thymidine <=> ADP + dTMP (R01567, EC 2.7.1.21). Catalysed by thymidine kinase: tk1, tk2.
* Thymidine <=> Thymine. Thymidine + Orthophosphate <=> Thymine + 2-Deoxy-D-ribose 1-phosphate (R01570, EC 2.4.2.4). Catalysed by thymidine phosphorylase: 122826530.
* dTDP => dTMP. dTDP + H2O <=> dTMP + Orthophosphate (R02092, EC 3.6.1.5). Catalysed by apyrase: entpd1, entpd3.
* dTTP => dTDP. dTTP + H2O <=> dTDP + Orthophosphate (R02095, EC 3.6.1.5). Catalysed by apyrase: entpd1, entpd3.
* dTTP => dTMP. dTTP + H2O <=> dTMP + Diphosphate (R11323, EC 3.6.1.9, 3.6.1.-). Catalysed by ectonucleotide pyrophosphatase/phosphodiesterase family member 1/3: enpp1 (122825736), 122844132; putative bifunctional nucleoside triphosphate pyrophosphatase / methyltransferase: asmtl (122839983).
* Adenosine <=> AMP. ATP + Adenosine <=> ADP + AMP (R00185, EC 2.7.1.20). Catalysed by adenosine kinase: adkb (122823740), 122842307.
* Adenosine <=> Adenine. Adenosine + Orthophosphate <=> Adenine + alpha-D-Ribose 1-phosphate (R01561, EC 2.4.2.1). Catalysed by purine-nucleoside phosphorylase: pnp5a, pnp4b, pnp4a, pnp6, 122840934; purine-nucleoside/S-methyl-5'-thioadenosine phosphorylase / adenosine deaminase: lacc1.
* Xanthine => Xanthosine 5'-phosphate. Xanthosine 5'-phosphate + Diphosphate <=> Xanthine + 5-Phospho-alpha-D-ribose 1-diphosphate (R02142, EC 2.4.2.8). Catalysed by hypoxanthine phosphoribosyltransferase: hprt1l, hprt1.
* Xanthosine 5'-phosphate => Xanthosine. Xanthosine 5'-phosphate + H2O <=> Xanthosine + Orthophosphate (R02719, EC 3.1.3.5). Catalysed by 5'-nucleotidase: 122823749, 122825441, nt5c2b, 122835190, nt5c2a, nt5c1aa, 122846552, nt5c2l1; 5'-nucleotidase: nt5e.
* Xanthosine <=> Xanthine. Xanthosine + Orthophosphate <=> Xanthine + alpha-D-Ribose 1-phosphate (R02297, EC 2.4.2.1). Catalysed by purine-nucleoside phosphorylase: pnp5a, pnp4b, pnp4a, pnp6, 122840934.
* ATP => ADP. ATP + H2O <=> ADP + Orthophosphate (R00086, EC 3.6.1.15, 3.6.1.5, 3.6.1.-). Catalysed by adenosinetriphosphatase: entpd2b (122819187), 122827707; apyrase: entpd1, entpd3; nucleoside-triphosphatase: ntpcr (122842398).
* ATP => AMP. ATP + H2O <=> AMP + Diphosphate (R00087, EC 3.6.1.9). Catalysed by ectonucleotide pyrophosphatase/phosphodiesterase family member 1/3: enpp1, 122844132.
* GTP => GDP. GTP + H2O <=> GDP + Orthophosphate (R00335, EC 3.6.1.5). Catalysed by apyrase: entpd1, entpd3.
* GTP => GMP. GTP + H2O <=> GMP + Diphosphate (R00426, EC 3.6.1.9). Catalysed by ectonucleotide pyrophosphatase/phosphodiesterase family member 1/3: enpp1, 122844132.
* UTP => UDP. UTP + H2O <=> UDP + Orthophosphate (R00159, EC 3.6.1.5). Catalysed by apyrase: entpd1, entpd3.
* UTP => UMP. UTP + H2O <=> UMP + Diphosphate (R00662, EC 3.6.1.9, 3.6.1.-). Catalysed by ectonucleotide pyrophosphatase/phosphodiesterase family member 1/3: enpp1, 122844132; putative bifunctional nucleoside triphosphate pyrophosphatase / methyltransferase: asmtl.
* CTP => CMP. CTP + H2O <=> CMP + Diphosphate (R00515, EC 3.6.1.9, 3.6.1.-). Catalysed by ectonucleotide pyrophosphatase/phosphodiesterase family member 1/3: enpp1, 122844132; putative bifunctional nucleoside triphosphate pyrophosphatase / methyltransferase: asmtl.
* CTP => CDP. CTP + H2O <=> CDP + Orthophosphate (R00569, EC 3.6.1.5). Catalysed by apyrase: entpd1, entpd3.
* XTP => Xanthosine 5'-phosphate. XTP + H2O <=> Xanthosine 5'-phosphate + Diphosphate (R02720, EC 3.6.1.66). Catalysed by XTP/dITP diphosphohydrolase: itpa (122839199).
* dIDP <=> dITP. ATP + dIDP <=> ADP + dITP (R03530, EC 2.7.4.6). Catalysed by nucleoside-diphosphate kinase: 122821854, nme3, nme4, 122823431, nme6, nme7; adenylate/nucleoside-diphosphate kinase: ak9.
* dITP => 2'-Deoxyinosine 5'-phosphate. dITP + H2O <=> 2'-Deoxyinosine 5'-phosphate + Diphosphate (R03531, EC 3.6.1.66). Catalysed by XTP/dITP diphosphohydrolase: itpa.
* 2'-Deoxyinosine 5'-phosphate => Deoxyinosine. 2'-Deoxyinosine 5'-phosphate + H2O <=> Deoxyinosine + Orthophosphate (R12958, EC 3.1.3.5, 3.1.3.89). Catalysed by 5'-nucleotidase: 122823749, 122825441, nt5c2b, 122835190, nt5c2a, nt5c1aa, 122846552, nt5c2l1; 5'-deoxynucleotidase: hddc2; 5'-nucleotidase: nt5e.
* Deoxyinosine <=> Hypoxanthine. Deoxyinosine + Orthophosphate <=> Hypoxanthine + 2-Deoxy-D-ribose 1-phosphate (R02748, EC 2.4.2.1). Catalysed by purine-nucleoside phosphorylase: pnp5a, pnp4b, pnp4a, pnp6, 122840934.
* dIDP => 2'-Deoxyinosine 5'-phosphate. dIDP + H2O <=> 2'-Deoxyinosine 5'-phosphate + Orthophosphate (R10235, EC 3.6.1.64). Catalysed by U8 snoRNA-decapping enzyme: zgc:103759 (122831977).
* ITP => IDP. ITP + H2O <=> IDP + Orthophosphate (R00719, EC 3.6.1.5). Catalysed by apyrase: entpd1, entpd3.
* IDP <=> ITP. ATP + IDP <=> ADP + ITP (R00722, EC 2.7.4.6). Catalysed by nucleoside-diphosphate kinase: 122821854, nme3, nme4, 122823431, nme6, nme7; adenylate/nucleoside-diphosphate kinase: ak9.
* IDP => IMP. IDP + H2O <=> IMP + Orthophosphate (R00961, EC 3.6.1.5, 3.6.1.6, 3.6.1.64). Catalysed by apyrase: entpd1, entpd3; ectonucleoside triphosphate diphosphohydrolase 5/6: entpd5b, entpd6, entpd5a; soluble calcium-activated nucleotidase 1: cant1a, cant1b; ectonucleoside triphosphate diphosphohydrolase 4: entpd4; U8 snoRNA-decapping enzyme: zgc:103759.
* dAMP <=> dADP. ATP + dAMP <=> ADP + dADP (R01547, EC 2.7.4.3). Catalysed by adenylate kinase: ak1, 122824878, ak8, ak4, ak5, ak2, ak7b; adenylate kinase: ak6; adenylate/nucleoside-diphosphate kinase: ak9.
* dAMP => Deoxyadenosine. dAMP + H2O <=> Deoxyadenosine + Orthophosphate (R02088, EC 3.1.3.5, 3.1.3.89). Catalysed by 5'-nucleotidase: 122823749, 122825441, nt5c2b, 122835190, nt5c2a, nt5c1aa, 122846552, nt5c2l1; 5'-deoxynucleotidase: hddc2; 5'-nucleotidase: nt5e.
* Deoxyadenosine => dAMP. ATP + Deoxyadenosine <=> ADP + dAMP (R02089, EC 2.7.1.76). Catalysed by deoxycitidine/deoxyadenosine/deoxyguanosine kinase: dck, zgc:110540.
* Deoxyadenosine => Deoxyinosine. Deoxyadenosine + H2O <=> Deoxyinosine + Ammonia (R02556, EC 3.5.4.4). Catalysed by adenosine deaminase: ada; adenosine deaminase CECR1: ada2b, ada2a.
* Deoxyadenosine <=> Adenine. Deoxyadenosine + Orthophosphate <=> Adenine + 2-Deoxy-D-ribose 1-phosphate (R02557, EC 2.4.2.1). Catalysed by purine-nucleoside phosphorylase: pnp5a, pnp4b, pnp4a, pnp6, 122840934.

[Modules complete in this genome]
* Adenine ribonucleotide biosynthesis, IMP => ADP,ATP (M00049)
* Guanine ribonucleotide biosynthesis, IMP => GDP,GTP (M00050)
* Pyrimidine ribonucleotide biosynthesis, UMP => UDP/UTP,CDP/CTP (M00052)
* Deoxyribonucleotide biosynthesis, ADP/GDP/CDP/UDP => dATP/dGTP/dCTP/dUTP (M00053)
* Pyrimidine deoxyribonucleotide biosynthesis, UDP => dTTP (M00938)
* Guanine ribonucleotide degradation, GMP => Urate (M00959)
* Adenine ribonucleotide degradation, AMP => Urate (M00958)
